One subsystem of Path2Models BMID000000141700, a genome-scale metabolic model of Lactobacillus amylovorus (strain GRL 1112): 27 reactions and 22 genes.
The model assigns no subsystems; reactions are grouped by the KEGG pathway of their KEGG reaction, so a group may be only a fragment of its pathway. Arrows are two-way because the pipeline did not curate directions.

- alpha-D-glucose 6-phosphate(2-) <-> alpha-D-glucose 1-phosphate(2-) in the intracellular. alpha-D-Glucose 1-phosphate 1,6-phosphomutase (EC 5.4.2.10, 5.4.2.2, 5.4.2.5, 5.4.2.6, 5.4.2.8), encoded by LA2_03535 or MetaCyc_GI0Z_739_MONOMER.
- H(+) + diphosphate(3-) + UDP-D-glucose(2-) <-> H(+) + UTP (3-) + alpha-D-glucose 1-phosphate(2-) in the intracellular. UTP:alpha-D-glucose-1-phosphate uridylyltransferase (EC 2.7.7.9), encoded by LA2_03235 or LA2_09485 or MetaCyc_GI0Z_679_MONOMER or MetaCyc_GI0Z_1871_MONOMER.
- alpha-D-galactose 1-phosphate(2-) + UDP-D-glucose(2-) <-> alpha-D-glucose 1-phosphate(2-) + UDP-alpha-D-galactose in the intracellular. UDP-glucose:alpha-D-galactose-1-phosphate uridylyltransferase (EC 2.7.7.12), encoded by LA2_08320 or MetaCyc_GI0Z_647_MONOMER or MetaCyc_GI0Z_2004_MONOMER or MetaCyc_GI0Z_1632_MONOMER.
- UDP-D-glucose(2-) <-> UDP-alpha-D-galactose in the intracellular. UDP-glucose 4-epimerase (EC 5.1.3.2), encoded by LA2_08370 or MetaCyc_GI0Z_1642_MONOMER.
- H(+) + diphosphate(3-) + UDP-alpha-D-galactose <-> H(+) + UTP (3-) + alpha-D-galactose 1-phosphate(2-) in the intracellular. UTP:alpha-D-galactose-1-phosphate uridylyltransferase (EC 2.7.7.10), encoded by LA2_08320 or MetaCyc_GI0Z_647_MONOMER or MetaCyc_GI0Z_2004_MONOMER.
- H(+) + alpha-D-galactose 1-phosphate(2-) + ADP <-> ATP + D-galactopyranose in the intracellular. ATP:D-galactose 1-phosphotransferase (EC 2.7.1.6), encoded by LA2_08325.
- raffinose + D-galactopyranose <-> stachyose + H2O in the intracellular. R03634 (EC 3.2.1.22), encoded by LA2_08280.
- stachyose + H2O <-> beta-D-fructofuranose + manninotriose in the intracellular. Stachyose fructohydrolase (EC 3.2.1.26), encoded by LA2_02065.
- melibiose + D-galactopyranose <-> manninotriose + H2O in the intracellular. R05549 (EC 3.2.1.22), encoded by LA2_08280.
- sucrose + H2O <-> beta-D-fructofuranose + D-glucopyranose in the intracellular. sucrose glucohydrolase (EC 3.2.1.10, 3.2.1.20, 3.2.1.26, 3.2.1.48), encoded by LA2_09990 or LA2_10280.
- H2O + raffinose <-> melibiose + beta-D-fructofuranose in the intracellular. Raffinose fructohydrolase (EC 3.2.1.26), encoded by LA2_02065.
- melibiose + H2O <-> D-glucopyranose + D-galactopyranose in the intracellular. melibiose galactohydrolase (EC 3.2.1.20, 3.2.1.22), encoded by LA2_08280.
- H2O + raffinose <-> sucrose + D-galactopyranose in the intracellular. Raffinose galactohydrolase (EC 3.2.1.22), encoded by LA2_08280.
- H2O + 3-beta-D-galactosyl-sn-glycerol <-> alditol + D-galactopyranose in the intracellular. Galactosylglycerol galactohydrolase (EC 3.2.1.22), encoded by LA2_08280.
- H2O + Epimelibiose <-> D-mannopyranose + D-galactopyranose in the intracellular. Epimelibiose galactohydrolase (EC 3.2.1.22), encoded by LA2_08280.
- H2O + 1-O-β-D-glucopyranosyl-D-mannitol <-> D-glucitol + D-galactopyranose in the intracellular. Melibiitol galactohydrolase (EC 3.2.1.22), encoded by LA2_08280.
- H2O + alpha-D-galactosyl-(1->3)-1D-myo-inositol <-> myo-inositol + D-galactopyranose in the intracellular. 3-O-alpha-D-Galactosyl-1D-myo-inositol galactohydrolase (EC 3.2.1.22), encoded by LA2_08280.
- H2O + galactan <-> galactan + D-galactopyranose in the intracellular. Galactan galactohydrolase (EC 3.2.1.23), encoded by LA2_08345.
- 2 H(+) + D-tagatose 1,6-bisphosphate + UDP <-> UTP (3-) + D-tagatofuranose 6-phosphate(2-) in the intracellular. UTP:D-Tagatose 6-phosphate 1-phosphotransferase (EC 2.7.1.11), encoded by LA2_04985.
- H(+) + D-tagatose 1,6-bisphosphate + ADP <-> ATP + D-tagatofuranose 6-phosphate(2-) in the intracellular. ATP:D-tagatose-6-phosphate 1-phosphotransferase (EC 2.7.1.11, 2.7.1.144, 2.7.1.145, 2.7.1.56), encoded by LA2_04985.
- 2 H(+) + D-tagatose 1,6-bisphosphate + CDP <-> CTP(3-) + D-tagatofuranose 6-phosphate(2-) in the intracellular. CTP:D-Tagatose 6-phosphate 1-phosphotransferase (EC 2.7.1.11), encoded by LA2_04985.
- 2 H(+) + D-tagatose 1,6-bisphosphate + IDP <-> ITP(3-) + D-tagatofuranose 6-phosphate(2-) in the intracellular. ITP:D-Tagatose 6-phosphate 1-phosphotransferase (EC 2.7.1.11), encoded by LA2_04985.
- UDP-alpha-D-galactose <-> UDP-alpha-D-galactofuranose in the intracellular. UDP-D-galactopyranose furanomutase (EC 5.4.99.9), no gene assigned.
- 2 H(+) + galactitol 1-phosphate + Protein histidine <-> galactitol + Protein N(pi)-phospho-L-histidine in the intracellular. Protein-N(pai)-phosphohistidine:sugar N(pai)-phosphotransferase (EC 2.7.1.69), encoded by LA2_00810.
- 2 H(+) + Protein histidine + N-acetyl-D-galactosamine 6-phosphate <-> N-acetyl-D-galactosamine + Protein N(pi)-phospho-L-histidine in the intracellular. Protein-N(pai)-phosphohistidine:N-Acetyl-D-galactosamine N(pai)-phosphotransferase (EC 2.7.1.69), encoded by LA2_08660.
- 2 H(+) + D-galactosamine 6-phosphate + Protein histidine <-> Protein N(pi)-phospho-L-histidine + D-Chondrosamine in the intracellular. Protein-N(pai)-phosphohistidine:D-Galactosamine N(pai)-phosphotransferase (EC 2.7.1.69), encoded by LA2_08660.
- H2O + N-acetyl-D-galactosamine 6-phosphate <-> acetate + D-galactosamine 6-phosphate in the intracellular. N-acetyl-D-galactosamine 6-phosphate amidohydrolase (EC 3.5.1.25), encoded by MetaCyc_GI0Z_161_MONOMER.

Subsystem: Galactose metabolism